Arginine and proline metabolism in Limosilactobacillus reuteri
Subsystem of Lreu_IRT (Lactobacillus_reuteri_MM41A_GEM), a genome-scale metabolic model of Limosilactobacillus reuteri. It holds 15 reactions and 23 genes.
The model file names no subsystems; reactions are grouped by the subsystem or pathway that their identifiers have in BiGG, VMH, KEGG or MetaCyc, so a group may be only a fragment of its pathway.

reaction | equation | compartment | EC | gene rule | PMID
4-aminobutyrate transaminase | 4-Aminobutanoate + 2-Oxoglutarate → L-Glutamate + Succinic semialdehyde | cytosol | 2.6.1.19 | b2662_missing or LRIRT_RS01020 | -
Acetylornithine transaminase | N2-Acetyl-L-ornithine + 2-Oxoglutarate ⇌ N-Acetyl-L-glutamate 5-semialdehyde + L-Glutamate | cytosol | 2.6.1.11 | (b2662_missing or b1748_missing or b3359_missing or LRIRT_RS01020) or (LRIRT_RS00975 or LRIRT_RS01970) | -
Glutamate 5-kinase | ATP + L-Glutamate → ADP + L-Glutamate 5-phosphate | cytosol | 2.7.2.11 | LRIRT_RS01810 | -
Glutamate-5-semialdehyde dehydrogenase | L-Glutamate 5-phosphate + H+ + NADPH → L-Glutamate 5-semialdehyde + NADP+ + Phosphate | cytosol | 1.2.1.41 | LRIRT_RS01805 | -
L-glutamate 5-semialdehyde dehydratase (spontaneous) | L-Glutamate 5-semialdehyde ⇌ 1-Pyrroline-5-carboxylate + H2O + H+ | cytosol | - | - | -
Pyrroline-5-carboxylate reductase | 1-Pyrroline-5-carboxylate + 2 H+ + NADPH → NADP+ + L-Proline | cytosol | 1.5.1.2 | LRIRT_RS01800 | -
Ornithine transaminase | 2-Oxoglutarate + L Ornithine ⇌ L-Glutamate 5-semialdehyde + L-Glutamate | cytosol | 2.6.1.13 | LRIRT_RS01020 | -
Succinate-semialdehyde dehydrogenase (NAD) | H2O + NAD+ + Succinic semialdehyde → 2 H+ + NADH + Succinate | cytosol | 1.2.1.16, 1.2.1.24 | LRIRT_RS00180 | -
Succinate-semialdehyde dehydrogenase (NADP) | H2O + NADP+ + Succinic semialdehyde → 2 H+ + NADPH + Succinate | cytosol | 1.2.1.16, 1.2.1.79 | LRIRT_RS00180 or b2661_missing | -
Carbamoyl-phosphate synthase (glutamine-hydrolysing) | 2 ATP + L-Glutamine + H2O + Bicarbonate → 2 ADP + Carbamoyl phosphate + L-Glutamate + 2 H+ + Phosphate | cytosol | 6.3.5.5 | ((LRIRT_RS00435 and LRIRT_RS00440) or (lp_0526_missing and lp_0527_missing)) or ((LRIRT_RS00435 and LRIRT_RS00440) or (LRIRT_RS04930 and LRIRT_RS04935)) | -
Ornithine carbamoyltransferase | Carbamoyl phosphate + L Ornithine ⇌ L-Citrulline + H+ + Phosphate | cytosol | 2.1.3.3 | b4254_missing or LRIRT_RS02250 | -
Argininosuccinate synthase | L-Aspartate + ATP + L-Citrulline → AMP + N(omega)-(L-Arginino)succinate + H+ + Diphosphate | cytosol | 6.3.4.5 | LRIRT_RS03965 | -
Argininosuccinate lyase | N(omega)-(L-Arginino)succinate ⇌ L-Arginine + Fumarate | cytosol | 4.3.2.1 | LRIRT_RS03970 | -
arginine deiminase | L-Arginine + H2O → L-Citrulline + Ammonium | cytosol | 3.5.3.6 | LRIRT_RS02370 | -
Methylthioadenosine nucleosidase | 5-Methylthioadenosine + H2O → 5-Methylthio-D-ribose + Adenine | cytosol | 3.2.2.16, 3.2.2.9 | LRIRT_RS03305 | -